Thermus_thermophilus_HB8_SEED_model (yw595/SEED): MLST
Organism: Thermus thermophilus HB8
3 reactions and 2 genes.

1. ATP:(d)GMP phosphotransferase (rxn01509), EC 2.7.4.8
   ATP + dGMP <=> ADP + dGDP  (cytosol)
   Genes: peg.1874

2. ATP:(d)GMP phosphotransferase (rxn00239), EC 2.7.4.8
   ATP + GMP <=> ADP + GDP  (cytosol)
   Genes: peg.1874

3. D-Glyceraldehyde-3-phosphate ketol-isomerase (rxn00747), EC 5.3.1.1
   Glyceraldehyde3-phosphate <=> Glycerone-phosphate  (cytosol)
   Genes: peg.1060